Sterol Metabolism in Saccharomyces cerevisiae S288C
Subsystem of cerevisiaeMod2 (notblank/Sacaromises-B-and-C), a genome-scale metabolic model of Saccharomyces cerevisiae S288C. It holds 33 reactions and 22 genes.
The model file names no subsystems; reactions are grouped by the subsystem or pathway that their identifiers have in BiGG, VMH, KEGG or MetaCyc, so a group may be only a fragment of its pathway.

1. Episterol ester hydrolase  yeast specific  extracellular
   0.01 Episterol ester yeast specific + H2O => 0.01 Episterol + H+ + 0.02 Hexadecanoate (n-C16:0) + 0.655 Hexadecenoate (n-C16:1) + 0.01 Hexacosanoate n C260 + 0.03 Octadecanoate (n-C18:0) + 0.27 Octadecenoate (n-C18:1) + 0.015 Tetradecanoate (n-C14:0)  (extracellular space)
   Genes: YEH2 [YLR020C]

2. Ergosterol ester hydrolase  yeast specific  extracellular
   0.01 Ergosterol ester yeast specific + H2O => 0.01 Ergosterol + H+ + 0.02 Hexadecanoate (n-C16:0) + 0.655 Hexadecenoate (n-C16:1) + 0.01 Hexacosanoate n C260 + 0.03 Octadecanoate (n-C18:0) + 0.27 Octadecenoate (n-C18:1) + 0.015 Tetradecanoate (n-C14:0)  (extracellular space)
   Genes: YEH2 [YLR020C]

3. Fecosterol ester hydrolase  yeast specific  extracellular
   0.01 Fecosterol ester yeast specific + H2O => 0.01 Fecosterol + H+ + 0.02 Hexadecanoate (n-C16:0) + 0.655 Hexadecenoate (n-C16:1) + 0.01 Hexacosanoate n C260 + 0.03 Octadecanoate (n-C18:0) + 0.27 Octadecenoate (n-C18:1) + 0.015 Tetradecanoate (n-C14:0)  (extracellular space)
   Genes: YEH2 [YLR020C]

4. Lanosterol ester hydrolase  yeast specific  extracellular
   H2O + 0.01 Lanosterol ester yeast specific => H+ + 0.02 Hexadecanoate (n-C16:0) + 0.655 Hexadecenoate (n-C16:1) + 0.01 Hexacosanoate n C260 + 0.01 Lanosterol + 0.03 Octadecanoate (n-C18:0) + 0.27 Octadecenoate (n-C18:1) + 0.015 Tetradecanoate (n-C14:0)  (extracellular space)
   Genes: YEH2 [YLR020C]

5. Lanosterol synthase, EC 5.4.99.7
   S Squalene 2 3 epoxide => Lanosterol  (cytosol)
   Genes: ERG7 [YHR072W]

6. Acyl CoAlanosterol acyltransferase  yeast specific
   0.655 Hexadecenoyl-CoA (n-C16:1CoA) + 0.01 Hexacosanoyl CoA n C260CoA + 0.01 Lanosterol + 0.27 Octadecenoyl-CoA (n-C18:1CoA) + 0.02 Palmitoyl-CoA (n-C16:0CoA) + 0.03 Stearoyl-CoA (n-C18:0CoA) + 0.015 Tetradecanoyl-CoA (n-C14:0CoA) => Coenzyme A + 0.01 Lanosterol ester yeast specific  (cytosol)
   Genes: ARE1 [YCR048W]

7. Lanosterol ester hydrolase  yeast specific
   H2O + 0.01 Lanosterol ester yeast specific => H+ + 0.02 Hexadecanoate (n-C16:0) + 0.655 Hexadecenoate (n-C16:1) + 0.01 Hexacosanoate n C260 + 0.01 Lanosterol + 0.03 Octadecanoate (n-C18:0) + 0.27 Octadecenoate (n-C18:1) + 0.015 Tetradecanoate (n-C14:0)  (cytosol)
   Genes: TGL1 [YKL140W] or YEH1 [YLL012W]

8. Cytochrome P450 lanosterol 14 alpha demethylase  NAD
   2 H+ + Lanosterol + 3 Nicotinamide adenine dinucleotide - reduced + 3 O2 => 4 4 dimethylcholesta 8 14 24 trienol + Formate + 4 H2O + 3 Nicotinamide adenine dinucleotide  (cytosol)
   Genes: (CYB5 [YNL111C] and ERG11 [YHR007C] and MCR1 [YKL150W]) or (CBR1 [YIL043C] and CYB5 [YNL111C] and ERG11 [YHR007C])

9. C 14 sterol reductase
   4 4 dimethylcholesta 8 14 24 trienol + H+ + Nicotinamide adenine dinucleotide phosphate - reduced => 4 4 dimethylzymosterol + Nicotinamide adenine dinucleotide phosphate  (cytosol)
   Genes: ERG24 [YNL280C]

10. C 4 sterol methyl oxidase  4 4 dimethylzymosterol
   4 4 dimethylzymosterol + 3 H+ + 3 Nicotinamide adenine dinucleotide phosphate - reduced + 3 O2 => 4 Methylzymosterol intermediate 1 + 4 H2O + 3 Nicotinamide adenine dinucleotide phosphate  (cytosol)
   Genes: ERG25 [YGR060W]

11. C 3 sterol dehydrogenase  4 methylzymosterol, EC 5.3.3.1
   4 Methylzymosterol intermediate 1 + Nicotinamide adenine dinucleotide => 4 Methylzymosterol intermediate 2 + CO2 + H+ + Nicotinamide adenine dinucleotide - reduced  (cytosol)
   Genes: ERG26 [YGL001C]

12. C 3 sterol keto reductase  4 methylzymosterol, EC 1.1.1.270
   4 Methylzymosterol intermediate 2 + H+ + Nicotinamide adenine dinucleotide phosphate - reduced => 4 methylzymosterol + Nicotinamide adenine dinucleotide phosphate  (cytosol)
   Genes: ERG27 [YLR100W]

13. C 4 sterol methyl oxidase  4 methylzymosterol
   4 methylzymosterol + 3 H+ + 3 Nicotinamide adenine dinucleotide phosphate - reduced + 3 O2 => 4 H2O + 3 Nicotinamide adenine dinucleotide phosphate + Zymosterol intermediate 1  (cytosol)
   Genes: ERG25 [YGR060W]

14. C 3 sterol dehydrogenase  zymosterol, EC 5.3.3.1
   Nicotinamide adenine dinucleotide + Zymosterol intermediate 1 => CO2 + H+ + Nicotinamide adenine dinucleotide - reduced + Zymosterol intermediate 2  (cytosol)
   Genes: ERG26 [YGL001C]

15. C 3 sterol keto reductase  zymosterol
   H+ + Nicotinamide adenine dinucleotide phosphate - reduced + Zymosterol intermediate 2 => Nicotinamide adenine dinucleotide phosphate + Zymosterol  (cytosol)
   Genes: ERG27 [YLR100W]

16. Cholestenol delta isomerase  lumped reaction, EC 5.3.3.5
   S-Adenosyl-L-methionine + O2 + Zymosterol => S-Adenosyl-L-homocysteine + Ergosta 5 7 22 24 28 tetraen 3beta ol + 2 H2O + H+  (cytosol)

17. S adenosyl methionine delta 24 sterol c methyltransferase, EC 2.1.1.41
   S-Adenosyl-L-methionine + Zymosterol => S-Adenosyl-L-homocysteine + Fecosterol + H+  (cytosol)
   Genes: ERG6 [YML008C]

18. C 8 sterol isomerase
   Fecosterol => Episterol  (cytosol)
   Genes: ERG2 [YMR202W]

19. C 5 sterol desaturase
   Episterol + H+ + Nicotinamide adenine dinucleotide phosphate - reduced + O2 => Ergosta 5 7 24 28 trienol + 2 H2O + Nicotinamide adenine dinucleotide phosphate  (cytosol)
   Genes: ERG3 [YLR056W]

20. C 22 sterol desaturase  NADP
   Ergosta 5 7 24 28 trienol + H+ + Nicotinamide adenine dinucleotide phosphate - reduced + O2 => Ergosta 5 7 22 24 28 tetraen 3beta ol + 2 H2O + Nicotinamide adenine dinucleotide phosphate  (cytosol)
   Genes: ERG5 [YMR015C] and NCP1 [YHR042W]

21. C 22 sterol desaturase  NAD
   Ergosta 5 7 24 28 trienol + H+ + Nicotinamide adenine dinucleotide - reduced + O2 => Ergosta 5 7 22 24 28 tetraen 3beta ol + 2 H2O + Nicotinamide adenine dinucleotide  (cytosol)
   Genes: (CBR1 [YIL043C] and CYB5 [YNL111C] and ERG5 [YMR015C]) or (CYB5 [YNL111C] and ERG5 [YMR015C] and MCR1 [YKL150W])

22. Acyl CoAepisterol acyltransferase  yeast specific
   0.01 Episterol + 0.655 Hexadecenoyl-CoA (n-C16:1CoA) + 0.01 Hexacosanoyl CoA n C260CoA + 0.27 Octadecenoyl-CoA (n-C18:1CoA) + 0.02 Palmitoyl-CoA (n-C16:0CoA) + 0.03 Stearoyl-CoA (n-C18:0CoA) + 0.015 Tetradecanoyl-CoA (n-C14:0CoA) => Coenzyme A + 0.01 Episterol ester yeast specific  (cytosol)
   Genes: ARE1 [YCR048W]

23. Episterol ester hydrolase  yeast specific
   0.01 Episterol ester yeast specific + H2O => 0.01 Episterol + H+ + 0.02 Hexadecanoate (n-C16:0) + 0.655 Hexadecenoate (n-C16:1) + 0.01 Hexacosanoate n C260 + 0.03 Octadecanoate (n-C18:0) + 0.27 Octadecenoate (n-C18:1) + 0.015 Tetradecanoate (n-C14:0)  (cytosol)
   Genes: YEH1 [YLL012W] or TGL1 [YKL140W]

24. Acyl CoAfecosterol acyltransferase  yeast specific
   0.01 Fecosterol + 0.655 Hexadecenoyl-CoA (n-C16:1CoA) + 0.01 Hexacosanoyl CoA n C260CoA + 0.27 Octadecenoyl-CoA (n-C18:1CoA) + 0.02 Palmitoyl-CoA (n-C16:0CoA) + 0.03 Stearoyl-CoA (n-C18:0CoA) + 0.015 Tetradecanoyl-CoA (n-C14:0CoA) => Coenzyme A + 0.01 Fecosterol ester yeast specific  (cytosol)
   Genes: ARE1 [YCR048W]

25. Fecosterol ester hydrolase  yeast specific
   0.01 Fecosterol ester yeast specific + H2O => 0.01 Fecosterol + H+ + 0.02 Hexadecanoate (n-C16:0) + 0.655 Hexadecenoate (n-C16:1) + 0.01 Hexacosanoate n C260 + 0.03 Octadecanoate (n-C18:0) + 0.27 Octadecenoate (n-C18:1) + 0.015 Tetradecanoate (n-C14:0)  (cytosol)
   Genes: TGL1 [YKL140W] or YEH1 [YLL012W]

26. Acyl CoAzymosterol acyltransferase  yeast specific
   0.655 Hexadecenoyl-CoA (n-C16:1CoA) + 0.01 Hexacosanoyl CoA n C260CoA + 0.27 Octadecenoyl-CoA (n-C18:1CoA) + 0.02 Palmitoyl-CoA (n-C16:0CoA) + 0.03 Stearoyl-CoA (n-C18:0CoA) + 0.015 Tetradecanoyl-CoA (n-C14:0CoA) + 0.01 Zymosterol => Coenzyme A + 0.01 Zymosterol ester yeast specific  (cytosol)
   Genes: ARE1 [YCR048W]

27. Zymosterol ester hydrolase  yeast specific
   H2O + 0.01 Zymosterol ester yeast specific => H+ + 0.02 Hexadecanoate (n-C16:0) + 0.655 Hexadecenoate (n-C16:1) + 0.01 Hexacosanoate n C260 + 0.03 Octadecanoate (n-C18:0) + 0.27 Octadecenoate (n-C18:1) + 0.015 Tetradecanoate (n-C14:0) + 0.01 Zymosterol  (cytosol)
   Genes: TGL1 [YKL140W] or YEH1 [YLL012W]

28. Squalene epoxidase  endoplasmic reticular  NAD
   H+ + Nicotinamide adenine dinucleotide - reduced + O2 + Squalene => S Squalene 2 3 epoxide + H2O + Nicotinamide adenine dinucleotide  (endoplasmic reticulum)
   Genes: (CBR1 [YIL043C] and CYB5 [YNL111C] and ERG1 [YGR175C]) or (CYB5 [YNL111C] and ERG1 [YGR175C] and MCR1 [YKL150W])

29. Squalene synthase, EC 2.5.1.21
   2 Farnesyl diphosphate + H+ + Nicotinamide adenine dinucleotide phosphate - reduced => Nicotinamide adenine dinucleotide phosphate + 2 Diphosphate + Squalene  (cytosol)
   Genes: ERG9 [YHR190W]

30. Zymosterol ester hydrolase  yeast specific  extracellular
   H2O + 0.01 Zymosterol ester yeast specific => H+ + 0.02 Hexadecanoate (n-C16:0) + 0.655 Hexadecenoate (n-C16:1) + 0.01 Hexacosanoate n C260 + 0.03 Octadecanoate (n-C18:0) + 0.27 Octadecenoate (n-C18:1) + 0.015 Tetradecanoate (n-C14:0) + 0.01 Zymosterol  (extracellular space)
   Genes: YEH2 [YLR020C]

31. Acyl CoAergosterol acyltransferase  yeast specific
   0.01 Ergosterol + 0.655 Hexadecenoyl-CoA (n-C16:1CoA) + 0.01 Hexacosanoyl CoA n C260CoA + 0.27 Octadecenoyl-CoA (n-C18:1CoA) + 0.02 Palmitoyl-CoA (n-C16:0CoA) + 0.03 Stearoyl-CoA (n-C18:0CoA) + 0.015 Tetradecanoyl-CoA (n-C14:0CoA) => Coenzyme A + 0.01 Ergosterol ester yeast specific  (cytosol)
   Genes: ARE1 [YCR048W] or ARE2 [YNR019W]

32. Ergosterol ester hydrolase  yeast specific
   0.01 Ergosterol ester yeast specific + H2O => 0.01 Ergosterol + H+ + 0.02 Hexadecanoate (n-C16:0) + 0.655 Hexadecenoate (n-C16:1) + 0.01 Hexacosanoate n C260 + 0.03 Octadecanoate (n-C18:0) + 0.27 Octadecenoate (n-C18:1) + 0.015 Tetradecanoate (n-C14:0)  (cytosol)
   Genes: TGL1 [YKL140W] or YEH1 [YLL012W]

33. UDP glucoseergosterol glucosyltransferase, EC 2.4.1.173
   Ergosterol + UDPglucose => Ergosterol 3 beta D glucoside + H+ + UDP  (cytosol)
   Genes: ATG26 [YLR189C]